Galactose metabolism in Gardnerella vaginalis
Subsystem of 2702.458 (emmamglass/bacterialvaginosis_interactions), a genome-scale metabolic model of Gardnerella vaginalis. It holds 5 reactions and 8 genes.
The model file names no subsystems; reactions are grouped by the subsystem or pathway that their identifiers have in BiGG, VMH, KEGG or MetaCyc, so a group may be only a fragment of its pathway.
Gene identifiers with a prefix, such as gva:HMPREF0424_1119, appear to be sequence matches in KEGG and can belong to other species.

1. 4-epimerase (rxn38829_c), EC 5.1.3.2
   UDP-glucose <=> UDP-galactose  (cytosol)
   Genes: gva:HMPREF0424_1119 or con:TQ29_09885

2. UDP-D-galactopyranose furanomutase (rxn00358_c), EC 5.4.99.9
   UDP-galactose <=> UDP-D-galacto-1,4-furanose  (cytosol)
   Genes: gvg:HMPREF0421_20414 or lacy:A4V08_23345

3. UDPglucose:alpha-D-galactose-1-phosphate uridylyltransferase (rxn00701_c), EC 2.7.7.12
   D-Galactose 1-phosphate + UDP-glucose <=> UDP-galactose + Glucose-1-phosphate  (cytosol)
   Genes: gvh:HMPREF9231_0439

4. Sucrose Alpha-Glucohydrolase (rxn33488_c), EC 3.2.1.10, 3.2.1.20, 3.2.1.26
   Sucrose + H2O <=> D-Fructose + ALPHA-D-GLUCOSE  (cytosol)
   Genes: gvh:HMPREF9231_0082 or gwc:GWCH70_0704

5. Lactose galactohydrolase (rxn35560_c), EC 3.2.1.108
   beta-Lactose + H2O <=> beta D-Galactose + ALPHA-D-GLUCOSE  (cytosol)
   Genes: lrs:PX52LOC_03356

Genes: gva:HMPREF0424_1119, con:TQ29_09885, gvg:HMPREF0421_20414, lacy:A4V08_23345, gvh:HMPREF9231_0082, gwc:GWCH70_0704, lrs:PX52LOC_03356, gvh:HMPREF9231_0439